Lactobacillus plantarum strain P73 (Tjmoutinho/Lactobacillus): Purine metabolism
Organism: Lactiplantibacillus plantarum
46 reactions and 43 genes.
The model file names no subsystems; reactions are grouped by the subsystem or pathway that their identifiers have in BiGG, VMH, KEGG or MetaCyc, so a group may be only a fragment of its pathway.

1. ATP phosphohydrolase (protein-secreting) (rxn00062_c), EC 3.6.1.15, 3.6.1.3, 3.6.1.5
   H2O + ATP → ADP + Phosphate + H+  (cytosol)
   Genes: 1590_._334_._peg_._1456 or 1590_._334_._peg_._2224

2. ATP:adenylylsulfate 3'-phosphotransferase (rxn00361_c), EC 2.7.1.25
   ATP + APS ⇌ ADP + 3-phosphoadenylylsulfate + H+  (cytosol)
   Genes: 1590_._334_._peg_._2673

3. guanosine-3',5'-bis(diphosphate) 3'-diphosphohydrolase (rxn00242_c), EC 3.1.7.2
   H2O + Guanosine 3',5'-bis(diphosphate) → PPi + GDP  (cytosol)
   Genes: 1590_._334_._peg_._884

4. ATP:AMP phosphotransferase (rxn00097_c), EC 2.7.4.3
   ATP + AMP + H+ ⇌ 2 ADP  (cytosol)
   Genes: 1590_._334_._peg_._1111

5. 2'-Deoxyguanosine 5'-triphosphate:oxydized-thioredoxin 2'-oxidoreductase (rxn05234_c), EC 1.17.4.2
   GTP + trdrd → H2O + dGTP + trdox  (cytosol)
   Genes: 1590_._334_._peg_._3158

6. ATP:dGDP phosphotransferase (rxn01353_c), EC 2.7.4.6
   ATP + dGDP ⇌ ADP + dGTP  (cytosol)
   Genes: 1590_._334_._peg_._1752

7. ATP:deoxyguanosine 5'-phosphotransferase (rxn01444_c), EC 2.7.1.113
   ATP + Deoxyguanosine ⇌ ADP + H+ + dGMP  (cytosol)
   Genes: ((1590_._334_._peg_._1077 or 1590_._334_._peg_._2707) and (1590_._334_._peg_._1077 or 1590_._334_._peg_._2707)) or (1590_._334_._peg_._1077 or 1590_._334_._peg_._2707)

8. ATP:(d)GMP phosphotransferase (rxn01509_c), EC 2.7.4.12, 2.7.4.8
   ATP + H+ + dGMP ⇌ ADP + dGDP  (cytosol)
   Genes: 1590_._334_._peg_._618 or 1590_._334_._peg_._618

9. Adenosine ribohydrolase (rxn00927_c), EC 3.2.2.1, 3.2.2.7, 3.2.2.8
   H2O + Adenosine ⇌ D-Ribose + Adenine  (cytosol)
   Genes: 1590_._334_._peg_._1989

10. Xanthosine ribohydrolase (rxn01545_c), EC 3.2.2.1, 3.2.2.8
   H2O + Xanthosine ⇌ D-Ribose + XAN  (cytosol)
   Genes: 1590_._334_._peg_._1989

11. Inosine ribohydrolase (rxn01299_c), EC 3.2.2.1, 3.2.2.2, 3.2.2.8
   H2O + Inosine ⇌ D-Ribose + HYXN  (cytosol)
   Genes: 1590_._334_._peg_._1989

12. Guanosine ribohydrolase (rxn01226_c), EC 3.2.2.1, 3.2.2.8
   H2O + Guanosine ⇌ D-Ribose + Guanine  (cytosol)
   Genes: 1590_._334_._peg_._1989

13. GMP:diphosphate 5-phospho-alpha-D-ribosyltransferase (rxn00915_c), EC 2.4.2.22, 2.4.2.7, 2.4.2.8
   PRPP + Guanine → PPi + H+ + GMP  (cytosol)
   Genes: 1590_._334_._peg_._2894

14. inosine-5'-phosphate:NADP+ oxidoreductase (aminating) (rxn00837_c), EC 1.6.6.8, 1.7.1.7
   NADPH + 2 H+ + GMP → NADP + NH3 + IMP  (cytosol)
   Genes: 1590_._334_._peg_._2318

15. IMP:L-aspartate ligase (GDP-forming) (rxn00838_c), EC 6.3.4.4
   GTP + L-Aspartate + IMP → Phosphate + GDP + 2 H+ + Adenylosuccinate  (cytosol)
   Genes: 1590_._334_._peg_._2319

16. N6-(1,2-dicarboxyethyl)AMP AMP-lyase (fumarate-forming) (rxn00800_c), EC 4.3.2.2
   Adenylosuccinate ⇌ AMP + Fumarate  (cytosol)
   Genes: 1590_._334_._peg_._2320 or 1590_._334_._peg_._2320

17. 1-(5'-Phosphoribosyl)-5-amino-4-(N-succinocarboxamide)-imidazole AMP-lyase (rxn03136_c), EC 4.3.2.2
   SAICAR ⇌ H+ + Fumarate + AICAR  (cytosol)
   Genes: 1590_._334_._peg_._2320 or 1590_._334_._peg_._2320

18. 10-Formyltetrahydrofolate:5'-phosphoribosyl-5-amino-4-imidazolecarboxamide formyltransferase (rxn03137_c), EC 2.1.2.3
   10-Formyltetrahydrofolate + AICAR ⇌ Tetrahydrofolate + FAICAR  (cytosol)
   Genes: 1590_._334_._peg_._3093 and 1590_._334_._peg_._3093

19. 10-Formyltetrahydrofolate:5'-phosphoribosylglycinamide formyltransferase (rxn03004_c), EC 2.1.2.2
   10-Formyltetrahydrofolate + GAR ⇌ H+ + Tetrahydrofolate + N-Formyl-GAR  (cytosol)
   Genes: 1590_._334_._peg_._3092 or 1590_._334_._peg_._3092

20. 5'-Phosphoribosylformylglycinamide:L-glutamine amido-ligase (ADP-forming) (rxn03084_c), EC 6.3.5.3
   H2O + ATP + L-Glutamine + N-Formyl-GAR → ADP + Phosphate + L-Glutamate + H+ + 5'-Phosphoribosylformylglycinamidine  (cytosol)
   Genes: 1590_._334_._peg_._3087 and 1590_._334_._peg_._3088 and 1590_._334_._peg_._3089

21. 2-(Formamido)-N1-(5-phosphoribosyl)acetamidine cyclo-ligase (ADP-forming) (rxn02937_c), EC 6.3.3.1
   ATP + 5'-Phosphoribosylformylglycinamidine ⇌ ADP + Phosphate + H+ + AIR  (cytosol)
   Genes: 1590_._334_._peg_._3091 or 1590_._334_._peg_._3091

22. IMP 1,2-hydrolase (decyclizing) (rxn00832_c), EC 2.1.2.3, 3.5.4.10
   H2O + IMP ⇌ FAICAR  (cytosol)
   Genes: 1590_._334_._peg_._3093 and 1590_._334_._peg_._3093

23. IMP:NAD+ oxidoreductase (rxn00834_c), EC 1.1.1.205
   H2O + NAD + IMP ⇌ NADH + H+ + XMP  (cytosol)
   Genes: 1590_._334_._peg_._2641

24. ATP:GMP phosphotransferase (rxn00239_c), EC 2.7.4.8
   ATP + H+ + GMP ⇌ ADP + GDP  (cytosol)
   Genes: 1590_._334_._peg_._618 or 1590_._334_._peg_._618

25. IMP:diphosphate phospho-D-ribosyltransferase (rxn00836_c), EC 2.4.2.8
   PRPP + HYXN → PPi + H+ + IMP  (cytosol)
   Genes: 1590_._334_._peg_._2894

26. XMP:pyrophosphate phosphoribosyltransferase (rxn01544_c), EC 2.4.2.22, 2.4.2.8
   PRPP + XAN → PPi + H+ + XMP  (cytosol)
   Genes: 1590_._334_._peg_._2894 or 1590_._334_._peg_._1179

27. Adenine aminohydrolase (rxn00926_c), EC 3.5.4.2
   H2O + H+ + Adenine → NH3 + HYXN  (cytosol)
   Genes: 1590_._334_._peg_._17

28. AMP:diphosphate phospho-D-ribosyltransferase (rxn00139_c), EC 2.4.2.7, 2.4.2.8
   PRPP + Adenine → PPi + AMP + H+  (cytosol)
   Genes: 1590_._334_._peg_._1005 or 1590_._334_._peg_._3147

29. 5-phosphoribosylamine:diphosphate phospho-alpha-D-ribosyltransferase (glutamate-amidating) (rxn00790_c), EC 2.4.2.14
   H2O + L-Glutamine + PRPP → PPi + L-Glutamate + H+ + 5-Phosphoribosylamine  (cytosol)
   Genes: 1590_._334_._peg_._3090 or 1590_._334_._peg_._654

30. 5-Phospho-D-ribosylamine:glycine ligase (ADP-forming) (rxn02895_c), EC 6.3.4.13
   ATP + Glycine + 5-Phosphoribosylamine → ADP + Phosphate + H+ + GAR  (cytosol)
   Genes: 1590_._334_._peg_._3094

31. ATP:GDP phosphotransferase (rxn00237_c), EC 2.7.4.6
   ATP + GDP ⇌ ADP + GTP  (cytosol)
   Genes: 1590_._334_._peg_._1752

32. 1-(5-Phosphoribosyl)-5-amino-4-carboxyimidazole:L-aspartate ligase (ADP-forming) (rxn03147_c), EC 6.3.2.6
   ATP + L-Aspartate + 5'-Phosphoribosyl-4-carboxy-5-aminoimidazole → ADP + Phosphate + H+ + SAICAR  (cytosol)
   Genes: 1590_._334_._peg_._3086 or 1590_._334_._peg_._3091

33. ATP:IDP phosphotransferase (rxn00515_c), EC 2.7.4.6
   ATP + IDP ⇌ ADP + ITP  (cytosol)
   Genes: 1590_._334_._peg_._1752

34. ADPribose ribophosphohydrolase (rxn00775_c), EC 3.6.1.-, 3.6.1.13, 3.6.1.21
   H2O + ADPribose → AMP + 2 H+ + ribose-5-phosphate  (cytosol)
   Genes: 1590_._334_._peg_._2807

35. ATP:deoxyadenosine 5'-phosphotransferase (rxn01508_c), EC 2.7.1.76
   ATP + Deoxyadenosine ⇌ ADP + H+ + dAMP  (cytosol)
   Genes: (1590_._334_._peg_._1077 or 1590_._334_._peg_._2707) and (1590_._334_._peg_._1077 or 1590_._334_._peg_._2707)

36. ATP:dAMP phosphotransferase (rxn01127_c), EC 2.7.4.11, 2.7.4.3
   ATP + H+ + dAMP ⇌ ADP + dADP  (cytosol)
   Genes: 1590_._334_._peg_._1111

37. ATP:dADP phosphotransferase (rxn00839_c), EC 2.7.4.6
   ATP + dADP ⇌ ADP + dATP  (cytosol)
   Genes: 1590_._334_._peg_._1752

38. 2'-Deoxyadenosine 5'-diphosphate:oxidized-thioredoxin 2'-oxidoreductase (rxn05231_c), EC 1.17.4.1
   ADP + trdrd → H2O + dADP + trdox  (cytosol)
   Genes: (1590_._334_._peg_._1804 or 1590_._334_._peg_._3042) and (1590_._334_._peg_._1805 or 1590_._334_._peg_._3043 or 1590_._334_._peg_._3044) and (1590_._334_._peg_._2046 or 1590_._334_._peg_._3041)

39. ATP:GTP 3'-diphosphotransferase (rxn00303_c), EC 2.7.6.5
   ATP + GTP ⇌ AMP + 2 H+ + Guanosine 5'-triphosphate,3'-diphosphate  (cytosol)
   Genes: 1590_._334_._peg_._884 or (1590_._334_._peg_._1704 or 1590_._334_._peg_._3174)

40. 2',3'-Cyclic AMP 3'-nucleotidohydrolase (rxn02521_c), EC 3.1.4.16
   H2O + 2',3'-Cyclic AMP → H+ + 3'-AMP  (cytosol)
   Genes: 1590_._334_._peg_._56

41. 2',3'-Cyclic GMP 3'-nucleotidohydrolase (rxn03483_c), EC 3.1.4.16
   H2O + 2',3'-Cyclic GMP → H+ + Gp  (cytosol)
   Genes: 1590_._334_._peg_._56

42. ATP:adenosine 5'-phosphotransferase (rxn00134_c), EC 2.7.1.20, 2.7.1.74
   ATP + Adenosine ⇌ ADP + AMP + H+  (cytosol)
   Genes: 1590_._334_._peg_._529

43. 2'-Deoxyguanosine 5'-diphosphate:oxidized-thioredoxin 2'-oxidoreductase (rxn05233_c), EC 1.17.4.1
   GDP + trdrd → H2O + dGDP + trdox  (cytosol)
   Genes: (1590_._334_._peg_._1804 or 1590_._334_._peg_._3042) and (1590_._334_._peg_._1805 or 1590_._334_._peg_._3043 or 1590_._334_._peg_._3044) and (1590_._334_._peg_._2046 or 1590_._334_._peg_._3041)

44. 5-Hydroxyisourate amidohydrolase (rxn04453_c), EC 3.5.2.17
   H2O + 5-Hydroxyisourate → H+ + 5-Hydroxy-2-oxo-4-ureido-2,5-dihydro-1H-imidazole-5-carboxylate  (cytosol)
   Genes: 1590_._334_._peg_._2070

45. rxn04457 (rxn04457_c)
   5-Hydroxy-2-oxo-4-ureido-2,5-dihydro-1H-imidazole-5-carboxylate → CO2 + (R)-Allantoin  (cytosol)

46. 2'-Deoxyadenosine 5'-triphosphate:oxydized-thioredoxin 2'-oxidoreductase (rxn05232_c), EC 1.17.4.2
   ATP + trdrd → H2O + dATP + trdox  (cytosol)
   Genes: 1590_._334_._peg_._3158